# Cardiolipin Biosynthesis CL(16:0/16:1(9Z)/20:4(5Z,8Z,11Z,14Z)/16:0) (SMP0068536, PW069549)

Organism: Mus musculus
Category: Metabolic

## Description
Cardiolipin (CL) is an important component of the inner mitochondrial membrane where it constitutes about 20% of the total lipid composition. It is essential for the optimal function of numerous enzymes that are involved in mitochondrial energy metabolism (Wikipedia). Cardiolipin biosynthesis occurs mainly in the mitochondria, but there also exists an alternative synthesis route for CDP-diacylglycerol that takes place in the endoplasmic reticulum. This second route may supplement this pathway. All membrane-localized enzymes are coloured dark green in the image. First, dihydroxyacetone phosphate (or glycerone phosphate) from glycolysis is used by the cytosolic enzyme glycerol-3-phosphate dehydrogenase [NAD(+)] to synthesize sn-glycerol 3-phosphate. Second, the mitochondrial outer membrane enzyme glycerol-3-phosphate acyltransferase esterifies an acyl-group to the sn-1 position of sn-glycerol 3-phosphate to form 1-acyl-sn-glycerol 3-phosphate (lysophosphatidic acid or LPA). Third, the enzyme 1-acyl-sn-glycerol-3-phosphate acyltransferase converts LPA into phosphatidic acid (PA or 1,2-diacyl-sn-glycerol 3-phosphate) by esterifying an acyl-group to the sn-2 position of the glycerol backbone. PA is then transferred to the inner mitochondrial membrane to continue cardiolipin synthesis. Fourth, magnesium-dependent phosphatidate cytidylyltransferase catalyzes the conversion of PA into CDP-diacylglycerol. Fifth, CDP-diacylglycerol--glycerol-3-phosphate 3-phosphatidyltransferase synthesizes phosphatidylglycerophosphate (PGP). Sixth, phosphatidylglycerophosphatase and protein-tyrosine phosphatase dephosphorylates PGP to form phosphatidylglycerol (PG). Last, cardiolipin synthase catalyzes the synthesis of cardiolipin by transferring a phosphatidyl group from a second CDP-diacylglycerol to PG. It requires a divalent metal cation cofactor.

## Reactions
1. NADH + Dihydroxyacetone phosphate + Hydrogen Ion => NAD + Glycerol 3-phosphate; catalysed by Glycerol-3-phosphate dehydrogenase [NAD(+)], cytoplasmic (Gpd1)
2. Palmityl-CoA + Glycerol 3-phosphate => Coenzyme A + LPA(16:0/0:0); catalysed by Glycerol-3-phosphate acyltransferase 1, mitochondrial (Gpam)
3. LPA(16:0/0:0) + Palmitoleyl-CoA => Coenzyme A + PA(16:0/16:1(9Z)); catalysed by 1-acyl-sn-glycerol-3-phosphate acyltransferase epsilon (Agpat5)
4. Transport: PA(16:0/16:1(9Z)) [Mitochondrial Outer Membrane] => PA(16:0/16:1(9Z)) [Mitochondrial Inner Membrane]
5. Cytidine triphosphate + PA(16:0/16:1(9Z)) => CDP-DG(16:0/16:1(9Z)) + Pyrophosphate; catalysed by Phosphatidate cytidylyltransferase 2 (Cds2); EC 2.7.7.41
6. CDP-DG(16:0/16:1(9Z)) + Glycerol 3-phosphate => PGP(16:0/16:1(9Z)) + Cytidine monophosphate; catalysed by CDP-diacylglycerol--glycerol-3-phosphate 3-phosphatidyltransferase, mitochondrial (Pgs1); EC 2.7.8.5
7. PGP(16:0/16:1(9Z)) + Water => PG(16:0/16:1(9Z)) + Phosphate; catalysed by Phosphatidylglycerophosphatase and protein-tyrosine phosphatase 1 (Ptpmt1)
8. PG(16:0/16:1(9Z)) + CDP-DG(20:4(5Z,8Z,11Z,14Z)/16:0) => Cytidine monophosphate + CL(16:0/16:1(9Z)/20:4(5Z,8Z,11Z,14Z)/16:0); catalysed by Cardiolipin synthase (CMP-forming) (Crls1)

## Linked pathways
Glycolysis via Dihydroxyacetone phosphate

## Proteins
Glycerol-3-phosphate acyltransferase 1, mitochondrial (Gpam, Q61586); Phosphatidylglycerophosphatase and protein-tyrosine phosphatase 1 (Ptpmt1, Q66GT5); CDP-diacylglycerol--glycerol-3-phosphate 3-phosphatidyltransferase, mitochondrial (Pgs1, Q8BHF7); Phosphatidate cytidylyltransferase 2 (Cds2, Q99L43); 1-acyl-sn-glycerol-3-phosphate acyltransferase epsilon (Agpat5, Q9D1E8); Cardiolipin synthase (CMP-forming) (Crls1, Q80ZM8); Glycerol-3-phosphate dehydrogenase [NAD(+)], cytoplasmic (Gpd1, P13707)

## Metabolites
CDP-DG(16:0/16:1(9Z)); CDP-DG(20:4(5Z,8Z,11Z,14Z)/16:0); CL(16:0/16:1(9Z)/20:4(5Z,8Z,11Z,14Z)/16:0); Coenzyme A; Cytidine monophosphate; Cytidine triphosphate; Dihydroxyacetone phosphate; Glycerol 3-phosphate; Hydrogen Ion; LPA(16:0/0:0); NAD; NADH; PA(16:0/16:1(9Z)); PG(16:0/16:1(9Z)); PGP(16:0/16:1(9Z)); Palmitoleyl-CoA; Palmityl-CoA; Phosphate; Pyrophosphate; Water